A KEGG organism pathway
Organism: Rhodococcus sp. 21391 (Prokaryotes > Bacteria > Actinomycetota > Rhodococcus)
The steps and any description are KEGG's general ones. This genome's genes are matched to them by orthology.
Only part of this genome's gene assignments is listed here.

Reaction sequence 1
1) Pyruvate + Thiamin diphosphate => 2-(alpha-Hydroxyethyl)thiamine diphosphate. Pyruvate + Thiamin diphosphate <=> 2-(alpha-Hydroxyethyl)thiamine diphosphate + CO2 (R00014, EC 1.2.4.1). Catalysed by pyruvate dehydrogenase E1 component subunit alpha: pdhA (GO592_13365); pyruvate dehydrogenase E1 component: aceE (GO592_08315), GO592_33555.
2) 2-(alpha-Hydroxyethyl)thiamine diphosphate + Enzyme N6-(lipoyl)lysine <=> [Dihydrolipoyllysine-residue acetyltransferase] S-acetyldihydrolipoyllysine + Thiamin diphosphate (R03270, EC 1.2.4.1). Catalysed by pyruvate dehydrogenase E1 component subunit alpha: pdhA; pyruvate dehydrogenase E1 component: aceE, GO592_33555.
3) [Dihydrolipoyllysine-residue acetyltransferase] S-acetyldihydrolipoyllysine <=> Acetyl-CoA + Enzyme N6-(dihydrolipoyl)lysine. Acetyl-CoA + Enzyme N6-(dihydrolipoyl)lysine <=> CoA + [Dihydrolipoyllysine-residue acetyltransferase] S-acetyldihydrolipoyllysine (R02569, EC 2.3.1.12). Catalysed by pyruvate dehydrogenase E2 component (dihydrolipoyllysine-residue acetyltransferase): sucB (GO592_08555).
* Alternative to steps 1-3: Pyruvate => Acetyl-CoA. Pyruvate + CoA + NAD+ <=> Acetyl-CoA + CO2 + NADH + H+ (R00209, EC 1.2.1.104). Catalysed by pyruvate dehydrogenase E1 component subunit alpha: pdhA; pyruvate dehydrogenase E1 component: aceE, GO592_33555; dihydrolipoyl dehydrogenase: lpdA (GO592_00385), lpdA (GO592_03865), lpdA (GO592_23260), lpdA (GO592_32580), lpdA (GO592_33520); pyruvate dehydrogenase E2 component (dihydrolipoyllysine-residue acetyltransferase): sucB.
4) Enzyme N6-(dihydrolipoyl)lysine <=> Enzyme N6-(lipoyl)lysine. Enzyme N6-(dihydrolipoyl)lysine + NAD+ <=> Enzyme N6-(lipoyl)lysine + NADH + H+ (R07618, EC 1.8.1.4). Catalysed by dihydrolipoyl dehydrogenase: lpdA.

Reaction sequence 2 (genes listed for only part of it)
1) Oxaloacetate => Phosphoenolpyruvate. GTP + Oxaloacetate <=> GDP + Phosphoenolpyruvate + CO2 (R00431, EC 4.1.1.32). Catalysed by phosphoenolpyruvate carboxykinase (GTP): GO592_43575. Alternatively: ITP + Oxaloacetate <=> IDP + Phosphoenolpyruvate + CO2 (R00726, EC 4.1.1.32). Catalysed by phosphoenolpyruvate carboxykinase (GTP): GO592_43575.
2) Phosphoenolpyruvate <=> 2-Phospho-D-glycerate. 2-Phospho-D-glycerate <=> Phosphoenolpyruvate + H2O (R00658, EC 4.2.1.11). Catalysed by enolase 1/2/3: eno (GO592_20900).
3) 2-Phospho-D-glycerate <=> 3-Phospho-D-glycerate. Reaction R01518.
4) 3-Phospho-D-glycerate <=> 3-Phospho-D-glyceroyl phosphate. Reaction R01512.
5) 3-Phospho-D-glyceroyl phosphate <=> D-Glyceraldehyde 3-phosphate. D-Glyceraldehyde 3-phosphate + Orthophosphate + NAD+ <=> 3-Phospho-D-glyceroyl phosphate + NADH + H+ (R01061, EC 1.2.1.12). Catalysed by glyceraldehyde 3-phosphate dehydrogenase (phosphorylating): gap (GO592_14105).
6) D-Glyceraldehyde 3-phosphate <=> Glycerone phosphate. Reaction R01015.
7) Glycerone phosphate + D-Glyceraldehyde 3-phosphate <=> D-Fructose 1,6-bisphosphate. D-Fructose 1,6-bisphosphate <=> Glycerone phosphate + D-Glyceraldehyde 3-phosphate (R01068, EC 4.1.2.13). Catalysed by fructose-bisphosphate aldolase, class II: fbaA (GO592_22065).
8) D-Fructose 1,6-bisphosphate => D-Fructose 6-phosphate. D-Fructose 1,6-bisphosphate + H2O <=> D-Fructose 6-phosphate + Orthophosphate (R00762, EC 3.1.3.11). Catalysed by fructose-1,6-bisphosphatase II: glpX (GO592_20440), glpX (GO592_34055), glpX (GO592_43800).

Reaction sequence 3 (genes listed for only part of it)
1) alpha-D-Glucose => alpha-D-Glucose 6-phosphate. Polyphosphate + alpha-D-Glucose <=> Polyphosphate + alpha-D-Glucose 6-phosphate (R02189, EC 2.7.1.63). Catalysed by polyphosphate glucokinase: GO592_15705.
2) alpha-D-Glucose 6-phosphate <=> D-Fructose 6-phosphate (R13199, EC 5.3.1.9). Catalysed by glucose-6-phosphate isomerase: pgi (GO592_21900), pgi (GO592_43895).
3) D-Fructose 6-phosphate => D-Fructose 1,6-bisphosphate. Reaction R00756 or R05805.
4) D-Fructose 1,6-bisphosphate <=> Glycerone phosphate + D-Glyceraldehyde 3-phosphate. Reaction R01068 (fbaA), as in step 7 of reaction sequence 2.
5) Glycerone phosphate <=> D-Glyceraldehyde 3-phosphate. Reaction R01015.
6) D-Glyceraldehyde 3-phosphate <=> 3-Phospho-D-glyceroyl phosphate. Reaction R01061 (gap), as in step 5 of reaction sequence 2.
7) 3-Phospho-D-glyceroyl phosphate <=> 3-Phospho-D-glycerate. Reaction R01512.
8) 3-Phospho-D-glycerate <=> 2-Phospho-D-glycerate. Reaction R01518.
9) 2-Phospho-D-glycerate <=> Phosphoenolpyruvate. Reaction R00658 (eno), as in step 2 of reaction sequence 2.
10) Phosphoenolpyruvate => Pyruvate. ATP + Pyruvate <=> ADP + Phosphoenolpyruvate (R00200, EC 2.7.1.40). Catalysed by pyruvate kinase: pyk (GO592_09285), pyk (GO592_32865).

Further reactions
* beta-D-Glucose => beta-D-Glucose 6-phosphate. Polyphosphate + beta-D-Glucose <=> Polyphosphate + beta-D-Glucose 6-phosphate (R02187, EC 2.7.1.63). Catalysed by polyphosphate glucokinase: GO592_15705.
* alpha-D-Glucose 6-phosphate <=> beta-D-Glucose 6-phosphate (R02739, EC 5.3.1.9). Catalysed by glucose-6-phosphate isomerase: pgi.
* alpha-D-Glucose 6-phosphate <=> beta-D-Fructose 6-phosphate (R02740, EC 5.3.1.9). Catalysed by glucose-6-phosphate isomerase: pgi.
* Acetate => Acetyl-CoA. ATP + Acetate + CoA <=> AMP + Diphosphate + Acetyl-CoA (R00235, EC 6.2.1.1). Catalysed by acetyl-CoA synthetase: acs (GO592_28005), GO592_42180.
* Acetaldehyde <=> Acetate. Acetaldehyde + NAD+ + H2O <=> Acetate + NADH + H+ (R00710, EC 1.2.1.3). Catalysed by aldehyde dehydrogenase (NAD+): GO592_10530, GO592_11275, GO592_23695, GO592_32650, GO592_32750, GO592_34165, GO592_39385.
* Ethanol <=> Acetaldehyde. Ethanol + NAD+ <=> Acetaldehyde + NADH + H+ (R00754, EC 1.1.1.1). Catalysed by alcohol dehydrogenase, propanol-preferring: GO592_25775.

Name of this pathway: Glycolysis / Gluconeogenesis - Rhodococcus sp. 21391
KEGG pathway rhzq00010
Class: Metabolism > Carbohydrate metabolism

Modules complete in this genome
* Pyruvate oxidation, pyruvate => acetyl-CoA (M00307)
